# Metabolic pathways - Streptococcus agalactiae NGBS061 (part 2 of 4)
KEGG pathway sage01100
Organism: Streptococcus agalactiae NGBS061 (Prokaryotes > Bacteria > Bacilli > Streptococcus)
The steps and any description are KEGG's general ones. This genome's genes are matched to them by orthology.

[Thiamine salvage pathway, HMP/HET => TMP (module M00899, complete in this genome)]
(3) 4-Amino-2-methyl-5-(phosphooxymethyl)pyrimidine <=> 4-Amino-5-hydroxymethyl-2-methylpyrimidine diphosphate. ATP + 4-Amino-2-methyl-5-(phosphooxymethyl)pyrimidine <=> ADP + 4-Amino-5-hydroxymethyl-2-methylpyrimidine diphosphate (R04509, EC 2.7.4.7). Catalysed by hydroxymethylpyrimidine/phosphomethylpyrimidine kinase: EN72_04935.
(4) 4-Amino-5-hydroxymethyl-2-methylpyrimidine diphosphate + 4-Methyl-5-(2-phosphooxyethyl)thiazole <=> Thiamin monophosphate. 4-Amino-5-hydroxymethyl-2-methylpyrimidine diphosphate + 4-Methyl-5-(2-phosphooxyethyl)thiazole <=> Diphosphate + Thiamin monophosphate (R03223, EC 2.5.1.3). Catalysed by thiamine-phosphate pyrophosphorylase: EN72_04945.

[Serine biosynthesis, glycerate-3P => serine (module M00020, complete in this genome)]
(1) 3-Phospho-D-glycerate <=> 3-Phosphonooxypyruvate. 3-Phospho-D-glycerate + NAD+ <=> 3-Phosphonooxypyruvate + NADH + H+ (R01513, EC 1.1.1.95). Catalysed by D-3-phosphoglycerate dehydrogenase / 2-oxoglutarate reductase: EN72_08525.
(2) 3-Phosphonooxypyruvate <=> O-Phospho-L-serine. O-Phospho-L-serine + 2-Oxoglutarate <=> 3-Phosphonooxypyruvate + L-Glutamate (R04173, EC 2.6.1.52). Catalysed by phosphoserine aminotransferase: EN72_08535.
(3) O-Phospho-L-serine <=> L-Serine. O-Phospho-L-serine + H2O <=> L-Serine + Orthophosphate (R00582, EC 3.1.3.3). Catalysed by phosphoserine phosphatase: EN72_03545.

[C10-C20 isoprenoid biosynthesis, bacteria (module M00364, complete in this genome)]
(1) Dimethylallyl diphosphate + Isopentenyl diphosphate <=> Geranyl diphosphate. Dimethylallyl diphosphate + Isopentenyl diphosphate <=> Diphosphate + Geranyl diphosphate (R01658, EC 2.5.1.1). Catalysed by geranylgeranyl diphosphate synthase, type II: EN72_02875.
(2) Geranyl diphosphate + Isopentenyl diphosphate <=> trans,trans-Farnesyl diphosphate. Geranyl diphosphate + Isopentenyl diphosphate <=> Diphosphate + trans,trans-Farnesyl diphosphate (R02003, EC 2.5.1.10). Catalysed by geranylgeranyl diphosphate synthase, type II: EN72_02875.
(3) trans,trans-Farnesyl diphosphate + Isopentenyl diphosphate <=> Geranylgeranyl diphosphate. trans,trans-Farnesyl diphosphate + Isopentenyl diphosphate <=> Diphosphate + Geranylgeranyl diphosphate (R02061, EC 2.5.1.29). Catalysed by geranylgeranyl diphosphate synthase, type II: EN72_02875.

[Proline biosynthesis, glutamate => proline (module M00015, complete in this genome)]
(1) L-Glutamate <=> L-Glutamyl 5-phosphate. ATP + L-Glutamate <=> ADP + L-Glutamyl 5-phosphate (R00239, EC 2.7.2.11). Catalysed by glutamate 5-kinase: EN72_01765.
(2) L-Glutamyl 5-phosphate <=> L-Glutamate 5-semialdehyde. L-Glutamate 5-semialdehyde + Orthophosphate + NADP+ <=> L-Glutamyl 5-phosphate + NADPH + H+ (R03313, EC 1.2.1.41). Catalysed by glutamate-5-semialdehyde dehydrogenase: EN72_01770.
(3) L-Glutamate 5-semialdehyde <=> (S)-1-Pyrroline-5-carboxylate. L-Glutamate 5-semialdehyde <=> (S)-1-Pyrroline-5-carboxylate + H2O (R03314). Non-enzymatic.
(4) (S)-1-Pyrroline-5-carboxylate <=> L-Proline. L-Proline + NADP+ <=> (S)-1-Pyrroline-5-carboxylate + NADPH + H+ (R01251, EC 1.5.1.2). Catalysed by pyrroline-5-carboxylate reductase: EN72_01180.

[Arginine biosynthesis, ornithine => arginine (module M00844, complete in this genome)]
(1) Carbamoyl phosphate + L-Ornithine <=> L-Citrulline. Carbamoyl phosphate + L-Ornithine <=> Orthophosphate + L-Citrulline (R01398, EC 2.1.3.3). Catalysed by ornithine carbamoyltransferase: EN72_11120, EN72_11425.
(2) L-Citrulline + L-Aspartate <=> N-(L-Arginino)succinate. ATP + L-Citrulline + L-Aspartate <=> AMP + Diphosphate + N-(L-Arginino)succinate (R01954, EC 6.3.4.5). Catalysed by argininosuccinate synthase: EN72_00895.
(3) N-(L-Arginino)succinate <=> L-Arginine + Fumarate. N-(L-Arginino)succinate <=> Fumarate + L-Arginine (R01086, EC 4.3.2.1). Catalysed by argininosuccinate lyase: EN72_00900.

[CMP-Neu5Ac biosynthesis, bacteria, UDP-GlcNAc => CMP-Neu5Ac (module M00922, complete in this genome)]
(1) UDP-N-acetyl-alpha-D-glucosamine <=> N-Acetyl-D-mannosamine. UDP-N-acetyl-alpha-D-glucosamine + H2O <=> N-Acetyl-D-mannosamine + UDP (R00414, EC 3.2.1.183). Catalysed by UDP-N-acetylglucosamine 2-epimerase (hydrolysing): EN72_06450.
(2) N-Acetyl-D-mannosamine <=> N-Acetylneuraminate. N-Acetylneuraminate + Orthophosphate <=> N-Acetyl-D-mannosamine + Phosphoenolpyruvate + H2O (R01804, EC 2.5.1.56). Catalysed by N-acetylneuraminate synthase: EN72_06455.
(3) N-Acetylneuraminate <=> CMP-N-acetylneuraminate. CTP + N-Acetylneuraminate <=> Diphosphate + CMP-N-acetylneuraminate (R01117, EC 2.7.7.43). Catalysed by N-acylneuraminate cytidylyltransferase: EN72_06440.

[Cysteine biosynthesis, serine => cysteine (module M00021, complete in this genome)]
(1) L-Serine <=> O-Acetyl-L-serine. L-Serine + Acetyl-CoA <=> O-Acetyl-L-serine + CoA (R00586, EC 2.3.1.30). Catalysed by serine O-acetyltransferase: EN72_01325.
(2) O-Acetyl-L-serine + Hydrogen sulfide <=> L-Cysteine. O-Acetyl-L-serine + Hydrogen sulfide <=> L-Cysteine + Acetate (R00897, EC 2.5.1.47). Catalysed by cysteine synthase: EN72_02010.

[Phosphate acetyltransferase-acetate kinase pathway, acetyl-CoA => acetate (module M00579, complete in this genome)]
(1) Acetyl-CoA <=> Acetyl phosphate. Acetyl-CoA + Orthophosphate <=> CoA + Acetyl phosphate (R00230, EC 2.3.1.8). Catalysed by phosphate acetyltransferase: eutD (EN72_06070).
(2) Acetyl phosphate <=> Acetate. ATP + Acetate <=> ADP + Acetyl phosphate (R00315, EC 2.7.2.1). Catalysed by acetate kinase: EN72_01160.

[Glycogen degradation, glycogen => glucose-6P (module M00855, complete in this genome)]
(1) Starch <=> D-Glucose 1-phosphate. Starch + Orthophosphate <=> Amylose + D-Glucose 1-phosphate (R02111, EC 2.4.1.1). Catalysed by glycogen phosphorylase: EN72_07960; 4-alpha-glucanotransferase: EN72_07965; pullulanase: EN72_04995.
(2) D-Glucose 1-phosphate <=> D-Glucose 6-phosphate (R08639, EC 5.4.2.2). Catalysed by phosphoglucomutase: EN72_02850, EN72_05955.

[Tetrahydrofolate biosynthesis, GTP => THF (module M00126, partly present)]
(1) GTP <=> Formamidopyrimidine nucleoside triphosphate. GTP + H2O <=> Formamidopyrimidine nucleoside triphosphate (R00428, EC 3.5.4.16). Catalysed by GTP cyclohydrolase IA: EN72_06225.
(2) Formamidopyrimidine nucleoside triphosphate <=> 2,5-Diaminopyrimidine nucleoside triphosphate. Formamidopyrimidine nucleoside triphosphate + H2O <=> 2,5-Diaminopyrimidine nucleoside triphosphate + Formate (R05046, EC 3.5.4.16). Catalysed by GTP cyclohydrolase IA: EN72_06225.
(3) 2,5-Diaminopyrimidine nucleoside triphosphate <=> 2,5-Diamino-6-(5'-triphosphoryl-3',4'-trihydroxy-2'-oxopentyl)-amino-4-oxopyrimidine (R05048, EC 3.5.4.16). Catalysed by GTP cyclohydrolase IA: EN72_06225.
(4) 2,5-Diamino-6-(5'-triphosphoryl-3',4'-trihydroxy-2'-oxopentyl)-amino-4-oxopyrimidine <=> 7,8-Dihydroneopterin 3'-triphosphate. 7,8-Dihydroneopterin 3'-triphosphate + H2O <=> 2,5-Diamino-6-(5'-triphosphoryl-3',4'-trihydroxy-2'-oxopentyl)-amino-4-oxopyrimidine (R04639, EC 3.5.4.16). Catalysed by GTP cyclohydrolase IA: EN72_06225.
(5) 7,8-Dihydroneopterin 3'-triphosphate <=> Dihydroneopterin phosphate. Reaction R04638. No gene is listed for this step.
(6) Dihydroneopterin phosphate <=> 7,8-Dihydroneopterin. Reaction R04621. No gene is listed for this step.
(7) 7,8-Dihydroneopterin <=> 6-(Hydroxymethyl)-7,8-dihydropterin. 7,8-Dihydroneopterin <=> Glycolaldehyde + 6-(Hydroxymethyl)-7,8-dihydropterin (R03504, EC 4.1.2.25). Catalysed by 7,8-dihydroneopterin aldolase/epimerase/oxygenase: EN72_06215.
(8) 6-(Hydroxymethyl)-7,8-dihydropterin <=> 6-Hydroxymethyl-7,8-dihydropterin diphosphate. ATP + 6-(Hydroxymethyl)-7,8-dihydropterin <=> AMP + 6-Hydroxymethyl-7,8-dihydropterin diphosphate (R03503, EC 2.7.6.3). Catalysed by 2-amino-4-hydroxy-6-hydroxymethyldihydropteridine diphosphokinase: EN72_06210.
(9) From the product of step 7: 6-(Hydroxymethyl)-7,8-dihydropterin <=> Dihydropteroate. 6-(Hydroxymethyl)-7,8-dihydropterin + 4-Aminobenzoate <=> Dihydropteroate + H2O (R03066, EC 2.5.1.15). Catalysed by dihydropteroate synthase: EN72_06220.
(10) From the product of step 8: 6-Hydroxymethyl-7,8-dihydropterin diphosphate <=> Dihydropteroate. 6-Hydroxymethyl-7,8-dihydropterin diphosphate + 4-Aminobenzoate <=> Diphosphate + Dihydropteroate (R03067, EC 2.5.1.15). Catalysed by dihydropteroate synthase: EN72_06220.
(11) Dihydropteroate <=> Dihydrofolate. ATP + Dihydropteroate + L-Glutamate <=> ADP + Orthophosphate + Dihydrofolate (R02237, EC 6.3.2.12, 6.3.2.17). Catalysed by dihydrofolate synthase / folylpolyglutamate synthase: EN72_06230.
(12) Dihydrofolate <=> Tetrahydrofolate. Tetrahydrofolate + NAD+ <=> Dihydrofolate + NADH + H+ (R00936, EC 1.5.1.3). Catalysed by dihydrofolate reductase: EN72_07330. Alternatively: Tetrahydrofolate + NADP+ <=> Dihydrofolate + NADPH + H+ (R00939, EC 1.5.1.3). Catalysed by dihydrofolate reductase: EN72_07330.

[Reductive pentose phosphate cycle (Calvin cycle) (module M00165, partly present)]
(1) CO2 + D-Ribulose 1,5-bisphosphate <=> 3-Phospho-D-glycerate. Reaction R00024. No gene is listed for this step.
(2) 3-Phospho-D-glycerate <=> 3-Phospho-D-glyceroyl phosphate. Reaction R01512 (EN72_09580), as in step 7 of module M00001.
(3) 3-Phospho-D-glyceroyl phosphate <=> D-Glyceraldehyde 3-phosphate. Reaction R01061 (EN72_09590), as in step 6 of module M00001.
(4) D-Glyceraldehyde 3-phosphate <=> Glycerone phosphate. Reaction R01015 (EN72_04555), as in step 5 of module M00001.
(5) D-Glyceraldehyde 3-phosphate + Glycerone phosphate <=> D-Fructose 1,6-bisphosphate. Reaction R01068 (EN72_00905), as in step 4 of module M00001.
(6) D-Fructose 1,6-bisphosphate <=> D-Fructose 6-phosphate. D-Fructose 1,6-bisphosphate + H2O <=> D-Fructose 6-phosphate + Orthophosphate (R00762, EC 3.1.3.11). Catalysed by fructose-1,6-bisphosphatase III: EN72_02965.
(7) D-Fructose 6-phosphate + D-Glyceraldehyde 3-phosphate <=> D-Erythrose 4-phosphate + D-Xylulose 5-phosphate. Reaction R01067 (EN72_01295, EN72_01300, EN72_01740, EN72_09400), as in step 1 of module M00007.
(8) D-Erythrose 4-phosphate + Glycerone phosphate <=> Sedoheptulose 1,7-bisphosphate. Sedoheptulose 1,7-bisphosphate <=> Glycerone phosphate + D-Erythrose 4-phosphate (R01829, EC 4.1.2.13). Catalysed by fructose-bisphosphate aldolase, class II: EN72_00905.
(9) From the product of step 7: D-Erythrose 4-phosphate + D-Fructose 6-phosphate <=> Sedoheptulose 7-phosphate + D-Glyceraldehyde 3-phosphate. Reaction R08575 (EN72_09405, EN72_09790), as in step 2 of module M00007.
(10) From the product of step 8: Sedoheptulose 1,7-bisphosphate <=> Sedoheptulose 7-phosphate. Reaction R01845. No gene is listed for this step.
(11) Sedoheptulose 7-phosphate + D-Glyceraldehyde 3-phosphate <=> D-Ribose 5-phosphate + D-Xylulose 5-phosphate. Reaction R01641 (EN72_01295, EN72_01300, EN72_01740, EN72_09400), as in step 3 of module M00007.
(12) D-Ribose 5-phosphate <=> D-Ribulose 5-phosphate. Reaction R01056 (EN72_06560), as in step 5 of module M00007.
(13) From the product of step 11: D-Xylulose 5-phosphate <=> D-Ribulose 5-phosphate. Reaction R01529 (EN72_09630), as in step 4 of module M00007.
(14) D-Ribulose 5-phosphate <=> D-Ribulose 1,5-bisphosphate. Reaction R01523. No gene is listed for this step.

[Methionine biosynthesis, aspartate => homoserine => methionine (module M00017, partly present)]
(1) L-Aspartate <=> 4-Phospho-L-aspartate. Reaction R00480 (EN72_02060), as in step 1 of module M00018.
(2) 4-Phospho-L-aspartate <=> L-Aspartate 4-semialdehyde. Reaction R02291 (EN72_05875), as in step 2 of module M00018.
(3) L-Aspartate 4-semialdehyde <=> L-Homoserine. Reaction R01773 (EN72_06245), as in step 3 of module M00018. Alternatively: Reaction R01775 (EN72_06245), as in step 3 of module M00018.
(4) L-Homoserine <=> O-Succinyl-L-homoserine. Reaction R01777. No gene is listed for this step.
(5) O-Succinyl-L-homoserine <=> L-Cystathionine. Reaction R03260. No gene is listed for this step.
(6) From the product of step 3: L-Homoserine <=> O-Phospho-L-homoserine. Reaction R01771 (EN72_06240), as in step 4 of module M00018.
(7) O-Phospho-L-homoserine <=> L-Cystathionine. Reaction R13363. No gene is listed for this step.
(8) L-Cystathionine <=> L-Homocysteine. L-Cystathionine + H2O <=> L-Homocysteine + Ammonia + Pyruvate (R01286, EC 4.4.1.13). Catalysed by cysteine-S-conjugate beta-lyase: EN72_08610.
(9) L-Homocysteine <=> L-Methionine. 5-Methyltetrahydrofolate + L-Homocysteine <=> Tetrahydrofolate + L-Methionine (R00946, EC 2.1.1.13). Catalysed by methionine synthase / methylenetetrahydrofolate reductase (NADH): EN72_10735. Alternatively: 5-Methyltetrahydropteroyltri-L-glutamate + L-Homocysteine <=> Tetrahydropteroyltri-L-glutamate + L-Methionine (R04405, EC 2.1.1.14). Catalysed by 5-methyltetrahydropteroyltriglutamate--homocysteine methyltransferase: EN72_10740.

[Shikimate pathway, phosphoenolpyruvate + erythrose-4P => chorismate (module M00022, partly present)]
(1) Phosphoenolpyruvate + D-Erythrose 4-phosphate <=> 2-Dehydro-3-deoxy-D-arabino-heptonate 7-phosphate. Phosphoenolpyruvate + D-Erythrose 4-phosphate + H2O <=> 2-Dehydro-3-deoxy-D-arabino-heptonate 7-phosphate + Orthophosphate (R01826, EC 2.5.1.54). Catalysed by 3-deoxy-7-phosphoheptulonate synthase: EN72_09105.
(2) 2-Dehydro-3-deoxy-D-arabino-heptonate 7-phosphate <=> 3-Dehydroquinate. 2-Dehydro-3-deoxy-D-arabino-heptonate 7-phosphate <=> 3-Dehydroquinate + Orthophosphate (R03083, EC 4.2.3.4). Catalysed by 3-dehydroquinate synthase: EN72_07660.
(3) 3-Dehydroquinate <=> 3-Dehydroshikimate. 3-Dehydroquinate <=> 3-Dehydroshikimate + H2O (R03084, EC 4.2.1.10). Catalysed by 3-dehydroquinate dehydratase I: aroD (EN72_07665).
(4) 3-Dehydroshikimate <=> Shikimate. Reaction R02413. No gene is listed for this step.
(5) Shikimate <=> Shikimate 3-phosphate. ATP + Shikimate <=> ADP + Shikimate 3-phosphate (R02412, EC 2.7.1.71). Catalysed by shikimate kinase: EN72_03575.
(6) Shikimate 3-phosphate <=> 5-O-(1-Carboxyvinyl)-3-phosphoshikimate. Phosphoenolpyruvate + Shikimate 3-phosphate <=> Orthophosphate + 5-O-(1-Carboxyvinyl)-3-phosphoshikimate (R03460, EC 2.5.1.19). Catalysed by 3-phosphoshikimate 1-carboxyvinyltransferase: EN72_03570.
(7) 5-O-(1-Carboxyvinyl)-3-phosphoshikimate <=> Chorismate. 5-O-(1-Carboxyvinyl)-3-phosphoshikimate <=> Chorismate + Orthophosphate (R01714, EC 4.2.3.5). Catalysed by chorismate synthase: EN72_07655.

[De novo pyrimidine biosynthesis, glutamine (+ PRPP) => UMP (module M00051, partly present)]
(1) L-Glutamine <=> Carbamoyl phosphate. 2 ATP + L-Glutamine + HCO3- + H2O <=> 2 ADP + Orthophosphate + L-Glutamate + Carbamoyl phosphate (R00575, EC 6.3.5.5). Catalysed by carbamoyl-phosphate synthase large subunit: EN72_05830, EN72_07580; carbamoyl-phosphate synthase small subunit: EN72_05835, EN72_07585.
(2) Carbamoyl phosphate <=> N-Carbamoyl-L-aspartate. Carbamoyl phosphate + L-Aspartate <=> Orthophosphate + N-Carbamoyl-L-aspartate (R01397, EC 2.1.3.2). Catalysed by aspartate carbamoyltransferase catalytic subunit: EN72_05840.
(3) N-Carbamoyl-L-aspartate <=> (S)-Dihydroorotate. (S)-Dihydroorotate + H2O <=> N-Carbamoyl-L-aspartate (R01993, EC 3.5.2.3). Catalysed by dihydroorotase: EN72_05845.
(4) (S)-Dihydroorotate <=> Orotate. (S)-Dihydroorotate + Fumarate <=> Orotate + Succinate (R01867, EC 1.3.98.1). Catalysed by dihydroorotate dehydrogenase (fumarate): EN72_02920.
(5) Orotate + 5-Phospho-alpha-D-ribose 1-diphosphate <=> Orotidine 5'-phosphate. Orotidine 5'-phosphate + Diphosphate <=> Orotate + 5-Phospho-alpha-D-ribose 1-diphosphate (R01870, EC 2.4.2.10). Catalysed by orotate phosphoribosyltransferase: EN72_05850.
(6) Orotidine 5'-phosphate <=> UMP. Orotidine 5'-phosphate <=> UMP + CO2 (R00965, EC 4.1.1.23). Catalysed by orotidine-5'-phosphate decarboxylase: EN72_05855.

[C5 isoprenoid biosynthesis, mevalonate pathway (module M00095, partly present)]
(1) Acetyl-CoA <=> Acetoacetyl-CoA. 2 Acetyl-CoA <=> CoA + Acetoacetyl-CoA (R00238, EC 2.3.1.9). Catalysed by acetyl-CoA C-acetyltransferase: EN72_02720.
(2) Acetoacetyl-CoA + Acetyl-CoA <=> (S)-3-Hydroxy-3-methylglutaryl-CoA. (S)-3-Hydroxy-3-methylglutaryl-CoA + CoA <=> Acetyl-CoA + H2O + Acetoacetyl-CoA (R01978, EC 2.3.3.10). Catalysed by hydroxymethylglutaryl-CoA synthase: EN72_07340.
(3) (S)-3-Hydroxy-3-methylglutaryl-CoA <=> (R)-Mevalonate. Reaction R02082. No gene is listed for this step.
(4) (R)-Mevalonate <=> (R)-5-Phosphomevalonate. ATP + (R)-Mevalonate <=> ADP + (R)-5-Phosphomevalonate (R02245, EC 2.7.1.36). Catalysed by mevalonate kinase: EN72_07390.
(5) (R)-5-Phosphomevalonate <=> (R)-5-Diphosphomevalonate. ATP + (R)-5-Phosphomevalonate <=> ADP + (R)-5-Diphosphomevalonate (R03245, EC 2.7.4.2). Catalysed by phosphomevalonate kinase: EN72_07380.
(6) (R)-5-Diphosphomevalonate <=> Isopentenyl diphosphate. ATP + (R)-5-Diphosphomevalonate <=> ADP + Orthophosphate + Isopentenyl diphosphate + CO2 (R01121, EC 4.1.1.33). Catalysed by diphosphomevalonate decarboxylase: EN72_07385.
(7) Isopentenyl diphosphate <=> Dimethylallyl diphosphate (R01123, EC 5.3.3.2). Catalysed by isopentenyl-diphosphate Delta-isomerase: EN72_07375.

[Pimeloyl-ACP biosynthesis, BioC-BioH pathway, malonyl-ACP => pimeloyl-ACP (module M00572, partly present)]
(1) Malonyl-[acyl-carrier protein] <=> Malonyl-[acp] methyl ester. Reaction R09543. No gene is listed for this step.
(2) Malonyl-[acp] methyl ester <=> 3-Ketoglutaryl-[acp] methyl ester. Malonyl-[acp] methyl ester + Malonyl-[acyl-carrier protein] <=> 3-Ketoglutaryl-[acp] methyl ester + CO2 + Acyl-carrier protein (R10115, EC 2.3.1.179). Catalysed by 3-oxoacyl-[acyl-carrier-protein] synthase II: EN72_02105.
(3) 3-Ketoglutaryl-[acp] methyl ester <=> 3-Hydroxyglutaryl-[acp] methyl ester. 3-Ketoglutaryl-[acp] methyl ester + NADPH + H+ <=> 3-Hydroxyglutaryl-[acp] methyl ester + NADP+ (R10116, EC 1.1.1.100). Catalysed by 3-oxoacyl-[acyl-carrier protein] reductase: EN72_02100, fabG.
(4) 3-Hydroxyglutaryl-[acp] methyl ester <=> Enoylglutaryl-[acp] methyl ester. 3-Hydroxyglutaryl-[acp] methyl ester <=> Enoylglutaryl-[acp] methyl ester + H2O (R10117, EC 4.2.1.59). Catalysed by 3-hydroxyacyl-[acyl-carrier-protein] dehydratase: EN72_02115, EN72_04065.
(5) Enoylglutaryl-[acp] methyl ester <=> Glutaryl-[acp] methyl ester. Reaction R10118. No gene is listed for this step.
(6) Glutaryl-[acp] methyl ester <=> 3-Ketopimeloyl-[acp] methyl ester. Glutaryl-[acp] methyl ester + Malonyl-[acyl-carrier protein] <=> 3-Ketopimeloyl-[acp] methyl ester + CO2 + Acyl-carrier protein (R10119, EC 2.3.1.179). Catalysed by 3-oxoacyl-[acyl-carrier-protein] synthase II: EN72_02105.
(7) 3-Ketopimeloyl-[acp] methyl ester <=> 3-Hydroxypimeloyl-[acp] methyl ester. 3-Ketopimeloyl-[acp] methyl ester + NADPH + H+ <=> 3-Hydroxypimeloyl-[acp] methyl ester + NADP+ (R10120, EC 1.1.1.100). Catalysed by 3-oxoacyl-[acyl-carrier protein] reductase: EN72_02100, fabG.
(8) 3-Hydroxypimeloyl-[acp] methyl ester <=> Enoylpimeloyl-[acp] methyl ester. 3-Hydroxypimeloyl-[acp] methyl ester <=> Enoylpimeloyl-[acp] methyl ester + H2O (R10121, EC 4.2.1.59). Catalysed by 3-hydroxyacyl-[acyl-carrier-protein] dehydratase: EN72_02115, EN72_04065.
(9) Enoylpimeloyl-[acp] methyl ester <=> Pimeloyl-[acyl-carrier protein] methyl ester. Reaction R10122. No gene is listed for this step.
(10) Pimeloyl-[acyl-carrier protein] methyl ester <=> Pimeloyl-[acyl-carrier protein]. Reaction R09725. No gene is listed for this step.

[Glucuronate degradation, glucuronate => pyruvate + glyceraldehyde-3P (module M00061, partly present)]
(1) D-Glucuronate <=> D-Fructuronate (R01482, EC 5.3.1.12). Catalysed by glucuronate isomerase: EN72_04250.
(2) D-Fructuronate <=> D-Mannonate. Reaction R02454. No gene is listed for this step.
(3) D-Mannonate <=> 2-Dehydro-3-deoxy-D-gluconate. D-Mannonate <=> 2-Dehydro-3-deoxy-D-gluconate + H2O (R05606, EC 4.2.1.8). Catalysed by mannonate dehydratase: EN72_04255.
(4) 2-Dehydro-3-deoxy-D-gluconate <=> 2-Dehydro-3-deoxy-6-phospho-D-gluconate. ATP + 2-Dehydro-3-deoxy-D-gluconate <=> ADP + 2-Dehydro-3-deoxy-6-phospho-D-gluconate (R01541, EC 2.7.1.45). Catalysed by 2-dehydro-3-deoxygluconokinase: EN72_04230, EN72_10010.
(5) 2-Dehydro-3-deoxy-6-phospho-D-gluconate <=> Pyruvate + D-Glyceraldehyde 3-phosphate. 2-Dehydro-3-deoxy-6-phospho-D-gluconate <=> D-Glyceraldehyde 3-phosphate + Pyruvate (R05605, EC 4.1.2.14). Catalysed by 2-dehydro-3-deoxyphosphogluconate aldolase / (4S)-4-hydroxy-2-oxoglutarate aldolase: EN72_04245, EN72_10015.

[Adenine ribonucleotide degradation, AMP => Urate (module M00958, partly present)]
(1) AMP <=> IMP. Reaction R00181. No gene is listed for this step.
(2) IMP <=> Inosine. IMP + H2O <=> Inosine + Orthophosphate (R01126, EC 3.1.3.5). Catalysed by 5'-nucleotidase: EN72_07425.
(3) From the substrate of step 1: AMP <=> Adenosine. AMP + H2O <=> Adenosine + Orthophosphate (R00183, EC 3.1.3.5). Catalysed by 5'-nucleotidase: EN72_07425.
(4) Adenosine <=> Inosine. Adenosine + H2O <=> Inosine + Ammonia (R01560, EC 3.5.4.4). Catalysed by adenosine deaminase: EN72_03070.
(5) Inosine <=> Hypoxanthine. Inosine + Orthophosphate <=> Hypoxanthine + alpha-D-Ribose 1-phosphate (R01863, EC 2.4.2.1). Catalysed by purine-nucleoside phosphorylase: EN72_06545; purine-nucleoside phosphorylase: EN72_06535.
(6) Hypoxanthine <=> Xanthine. Reaction R01768 or R01769. No gene is listed for this step.
(7) Xanthine <=> Urate. Reaction R02103 or R02107. No gene is listed for this step.

[Cysteine biosynthesis, methionine => cysteine (module M00609, partly present)]
(1) L-Methionine <=> S-Adenosyl-L-methionine. Orthophosphate + Diphosphate + S-Adenosyl-L-methionine <=> ATP + L-Methionine + H2O (R00177, EC 2.5.1.6). Catalysed by S-adenosylmethionine synthetase: EN72_03755, EN72_04890.
(2) S-Adenosyl-L-methionine <=> S-Adenosyl-L-homocysteine. Reaction R10404. No gene is listed for this step.
(3) S-Adenosyl-L-homocysteine <=> S-Ribosyl-L-homocysteine. S-Adenosyl-L-homocysteine + H2O <=> S-Ribosyl-L-homocysteine + Adenine (R00194, EC 3.2.2.9). Catalysed by adenosylhomocysteine nucleosidase: EN72_08395.
(4) S-Ribosyl-L-homocysteine <=> L-Homocysteine. S-Ribosyl-L-homocysteine <=> (S)-4,5-Dihydroxypentane-2,3-dione + L-Homocysteine (R01291, EC 4.4.1.21). Catalysed by S-ribosylhomocysteine lyase: EN72_01870.
(5) L-Homocysteine <=> L-Cystathionine. Reaction R10305. No gene is listed for this step.
(6) L-Cystathionine <=> L-Cysteine. Reaction R01001. No gene is listed for this step.

[Glutathione biosynthesis, glutamate => glutathione (module M00118, partly present)]
(1) L-Glutamate <=> gamma-L-Glutamyl-L-cysteine. ATP + L-Glutamate + L-Cysteine <=> ADP + Orthophosphate + gamma-L-Glutamyl-L-cysteine (R00894, EC 6.3.2.2). Catalysed by glutamate---cysteine ligase: EN72_09850.
(2) gamma-L-Glutamyl-L-cysteine <=> Glutathione. ATP + gamma-L-Glutamyl-L-cysteine + Glycine <=> ADP + Orthophosphate + Glutathione (R00497, EC 6.3.2.3). Catalysed by glutamate---cysteine ligase / glutathione synthase: EN72_09850.

[C4-dicarboxylic acid cycle, NADP - malic enzyme type (module M00172, partly present)]
(1) Phosphoenolpyruvate <=> Oxaloacetate. Orthophosphate + Oxaloacetate <=> H2O + Phosphoenolpyruvate + CO2 (R00345, EC 4.1.1.31). Catalysed by phosphoenolpyruvate carboxylase: EN72_04540.
(2) Oxaloacetate <=> (S)-Malate. Reaction R00343. No gene is listed for this step.
(3) (S)-Malate <=> Pyruvate + CO2. Reaction R00216. No gene is listed for this step.
(4) Pyruvate <=> Phosphoenolpyruvate. ATP + Pyruvate + Orthophosphate <=> AMP + Phosphoenolpyruvate + Diphosphate (R00206, EC 2.7.9.1). Catalysed by pyruvate, orthophosphate dikinase: EN72_09025.

[Guanine ribonucleotide degradation, GMP => Urate (module M00959, partly present)]
(1) GMP <=> Guanosine. GMP + H2O <=> Guanosine + Orthophosphate (R01227, EC 3.1.3.5). Catalysed by 5'-nucleotidase: EN72_07425.
(2) Guanosine <=> Guanine. Guanosine + Orthophosphate <=> Guanine + alpha-D-Ribose 1-phosphate (R02147, EC 2.4.2.1). Catalysed by purine-nucleoside phosphorylase: EN72_06545; purine-nucleoside phosphorylase: EN72_06535.
(3) Guanine <=> Xanthine. Reaction R01676. No gene is listed for this step.
(4) Xanthine <=> Urate. Reaction R02103 or R02107. No gene is listed for this step.

[Further reactions]
3-Oxohexanoyl-CoA <=> Butanoyl-CoA + Acetyl-CoA. Acetyl-CoA + Butanoyl-CoA <=> CoA + 3-Oxohexanoyl-CoA (R01177, EC 2.3.1.9). Catalysed by acetyl-CoA C-acetyltransferase: EN72_02720.
3-Oxopropanoate <=> 3-Hydroxypropanoate. 3-Hydroxypropanoate + NADP+ <=> 3-Oxopropanoate + NADPH + H+ (R09289, EC 1.1.1.-). Catalysed by 3-hydroxy acid dehydrogenase / malonic semialdehyde reductase: EN72_06065.
Catechol <=> 2-Hydroxymuconate semialdehyde. Catechol + Oxygen <=> 2-Hydroxymuconate semialdehyde (R00816, EC 1.13.11.2). Catalysed by catechol 2,3-dioxygenase: EN72_10880.
2-Hydroxymuconate <=> gamma-Oxalocrotonate (R03966, EC 5.3.2.6). Catalysed by 4-oxalocrotonate tautomerase: EN72_06010.
Acetaldehyde <=> Acetyl-CoA. Acetaldehyde + CoA + NAD+ <=> Acetyl-CoA + NADH + H+ (R00228, EC 1.2.1.10). Catalysed by acetaldehyde dehydrogenase / alcohol dehydrogenase: EN72_00445.
4-Methylcatechol <=> 2-Hydroxy-5-methyl-cis,cis-muconic semialdehyde. 4-Methylcatechol + Oxygen <=> 2-Hydroxy-5-methyl-cis,cis-muconic semialdehyde (R05295, EC 1.13.11.2). Catalysed by catechol 2,3-dioxygenase: EN72_10880.
2-Hydroxy-5-methyl-cis,cis-muconate <=> 2-Oxo-5-methyl-cis-muconate (R05389, EC 5.3.2.6). Catalysed by 4-oxalocrotonate tautomerase: EN72_06010.
2-Oxoglutarate <=> L-Glutamate. L-Glutamate + NADP+ + H2O <=> 2-Oxoglutarate + Ammonia + NADPH + H+ (R00248, EC 1.4.1.4). Catalysed by glutamate dehydrogenase (NADP+): EN72_07435.
5'-Methylthioadenosine <=> 5-Methylthio-D-ribose. 5'-Methylthioadenosine + H2O <=> Adenine + 5-Methylthio-D-ribose (R01401, EC 3.2.2.9). Catalysed by adenosylhomocysteine nucleosidase: EN72_08395.
Pyruvate <=> (S)-2-Acetolactate. (S)-2-Acetolactate + CO2 <=> 2 Pyruvate (R00226, EC 2.2.1.6). Catalysed by acetolactate synthase I/II/III large subunit: EN72_06605.
3-Methyl-2-oxobutanoic acid <=> L-Valine. L-Valine + 2-Oxoglutarate <=> 3-Methyl-2-oxobutanoic acid + L-Glutamate (R01214, EC 2.6.1.42). Catalysed by branched-chain amino acid aminotransferase: EN72_06410.
2-Oxobutanoate <=> (S)-2-Aceto-2-hydroxybutanoate. Pyruvate + 2-Oxobutanoate <=> (S)-2-Aceto-2-hydroxybutanoate + CO2 (R08648, EC 2.2.1.6). Catalysed by acetolactate synthase I/II/III large subunit: EN72_06605.
(S)-3-Methyl-2-oxopentanoic acid <=> L-Isoleucine. L-Isoleucine + 2-Oxoglutarate <=> (S)-3-Methyl-2-oxopentanoic acid + L-Glutamate (R02199, EC 2.6.1.42). Catalysed by branched-chain amino acid aminotransferase: EN72_06410.
5-Oxopentanoate <=> Glutarate. 5-Oxopentanoate + NAD+ + H2O <=> Glutarate + NADH + H+ (R02401, EC 1.2.1.20). Catalysed by succinate-semialdehyde dehydrogenase / glutarate-semialdehyde dehydrogenase: EN72_06260.
L-Histidinol phosphate <=> L-Histidinol. L-Histidinol phosphate + H2O <=> L-Histidinol + Orthophosphate (R03013, EC 3.1.3.15). Catalysed by histidinol-phosphatase (PHP family): EN72_06725.
D-Glycerate <=> 2-Phospho-D-glycerate. D-Glycerate + ATP <=> 2-Phospho-D-glycerate + ADP (R08572, EC 2.7.1.165). Catalysed by glycerate 2-kinase: EN72_04705.
alpha-D-Glucose 6-phosphate <=> beta-D-Glucose 6-phosphate (R02739, EC 5.3.1.9). Catalysed by glucose-6-phosphate isomerase: pgi.
L-Glutamate <=> L-Glutamyl-tRNA(Glu). tRNA(Glu) + L-Glutamate + ATP <=> L-Glutamyl-tRNA(Glu) + Diphosphate + AMP (R05578, EC 6.1.1.24). Catalysed by nondiscriminating glutamyl-tRNA synthetase: EN72_00840.
2-Phosphoglycolate <=> Glycolate. 2-Phosphoglycolate + H2O <=> Glycolate + Orthophosphate (R01334, EC 3.1.3.18). Catalysed by phosphoglycolate phosphatase: EN72_04265.
Glycine <=> Ammonia. Glycine + Tetrahydrofolate + NAD+ <=> 5,10-Methylenetetrahydrofolate + Ammonia + CO2 + NADH + H+ (R01221, EC 1.4.1.27). Catalysed by dihydrolipoyl dehydrogenase: EN72_05140.
Uridine <=> alpha-D-Ribose 1-phosphate. Uridine + Orthophosphate <=> Uracil + alpha-D-Ribose 1-phosphate (R01876, EC 2.4.2.3). Catalysed by uridine phosphorylase: EN72_10835.
Adenylyl-[sulfur-carrier protein] <=> Thiocarboxy-[sulfur-carrier protein]. [Enzyme]-S-sulfanylcysteine + Adenylyl-[sulfur-carrier protein] + Reduced acceptor <=> AMP + Thiocarboxy-[sulfur-carrier protein] + [Enzyme]-cysteine + Acceptor (R07461, EC 2.8.1.4). Catalysed by tRNA uracil 4-sulfurtransferase: EN72_07630.
4-Amino-5-hydroxymethyl-2-methylpyrimidine diphosphate + 2-(2-Carboxy-4-methylthiazol-5-yl)ethyl phosphate <=> Thiamin monophosphate. 4-Amino-5-hydroxymethyl-2-methylpyrimidine diphosphate + 2-(2-Carboxy-4-methylthiazol-5-yl)ethyl phosphate <=> Thiamin monophosphate + Diphosphate + CO2 (R10712, EC 2.5.1.3). Catalysed by thiamine-phosphate pyrophosphorylase: EN72_04945.
1,4-Dihydroxy-2-naphthoate + all-trans-Polyprenyl diphosphate <=> Demethylmenaquinol. all-trans-Polyprenyl diphosphate + 1,4-Dihydroxy-2-naphthoate <=> Demethylmenaquinol + Diphosphate + CO2 (R10757, EC 2.5.1.74). Catalysed by 1,4-dihydroxy-2-naphthoate polyprenyltransferase: EN72_09380.
N-Acetyl-L-2-amino-6-oxopimelate <=> N6-Acetyl-LL-2,6-diaminoheptanedioate. N6-Acetyl-LL-2,6-diaminoheptanedioate + 2-Oxoglutarate <=> N-Acetyl-L-2-amino-6-oxopimelate + L-Glutamate (R04467, EC 2.6.1.-). Catalysed by aminotransferase: EN72_00265.
beta-D-Glucuronoside <=> D-Glucuronate. H2O + beta-D-Glucuronoside <=> D-Glucuronate + Alcohol (R01478, EC 3.2.1.31). Catalysed by beta-glucuronidase: EN72_04235.
N-Succinyl-LL-2,6-diaminoheptanedioate <=> LL-2,6-Diaminoheptanedioate. N-Succinyl-LL-2,6-diaminoheptanedioate + H2O <=> Succinate + LL-2,6-Diaminoheptanedioate (R02734, EC 3.5.1.18). Catalysed by succinyl-diaminopimelate desuccinylase: EN72_08870.
(GlcA)2 (GlcNAc)1 (S)1 <=> (GlcA)1 (GlcNAc)1 (S)1. G13040 + H2O <=> G09660 + D-Glucuronate (R07818, EC 3.2.1.31). Catalysed by beta-glucuronidase: EN72_04235.
(3S)-3-Hydroxyadipyl-CoA <=> 3-Oxoadipyl-CoA. (3S)-3-Hydroxyadipyl-CoA + NAD+ <=> 3-Oxoadipyl-CoA + NADH + H+ (R06941, EC 1.1.1.157). Catalysed by 3-hydroxybutyryl-CoA dehydrogenase: EN72_09040.
Nicotinate D-ribonucleotide <=> Deamino-NAD+. ATP + Nicotinate D-ribonucleotide <=> Diphosphate + Deamino-NAD+ (R03005, EC 2.7.7.18). Catalysed by nicotinate-nucleotide adenylyltransferase: nadD (EN72_08985).
Deamino-NAD+ <=> NAD+. ATP + Deamino-NAD+ + Ammonia <=> AMP + Diphosphate + NAD+ (R00189, EC 6.3.1.5). Catalysed by NAD+ synthase: EN72_01830.
L-Leucine <=> 4-Methyl-2-oxopentanoate. L-Leucine + 2-Oxoglutarate <=> 4-Methyl-2-oxopentanoate + L-Glutamate (R01090, EC 2.6.1.42). Catalysed by branched-chain amino acid aminotransferase: EN72_06410.
Enzyme N6-(dihydrolipoyl)lysine <=> Enzyme N6-(lipoyl)lysine. Enzyme N6-(dihydrolipoyl)lysine + NAD+ <=> Enzyme N6-(lipoyl)lysine + NADH + H+ (R07618, EC 1.8.1.4). Catalysed by dihydrolipoyl dehydrogenase: EN72_05140.
D-Fructose 6-phosphate <=> D-Mannose 6-phosphate. D-Mannose 6-phosphate <=> D-Fructose 6-phosphate (R00772, EC 5.3.1.8). Catalysed by mannose-6-phosphate isomerase: EN72_09115.
2-C-Methyl-D-erythritol 4-phosphate <=> 4-(Cytidine 5'-diphospho)-2-C-methyl-D-erythritol. 2-C-Methyl-D-erythritol 4-phosphate + CTP <=> 4-(Cytidine 5'-diphospho)-2-C-methyl-D-erythritol + Diphosphate (R05633, EC 2.7.7.60). Catalysed by 2-C-methyl-D-erythritol 4-phosphate cytidylyltransferase: EN72_07855.
